Fatty acid elongation in Lactobacillus salivarius (strain UCC118)
Subsystem of Path2Models BMID000000141757, a genome-scale metabolic model of Lactobacillus salivarius (strain UCC118). It holds 1 reaction.
The model assigns no subsystems; reactions are grouped by the KEGG pathway of their KEGG reaction, so a group may be only a fragment of its pathway. Arrows are two-way because the pipeline did not curate directions.

1. Palmitoyl-CoA hydrolase (MNXR1988_i), EC 3.1.2.2, 3.1.2.22
   H2O + palmitoyl-CoA <=> H(+) + palmitate + CoA  (intracellular)